iAF1260 (Alef125/Biology): genome-scale metabolic model of an organism or community that the file does not name
File iAF1260.xml in the GitHub repository Alef125/Biology.

The model has 2390 reactions, 1668 metabolites and 0 genes. Metabolites by compartment: cytosol 951, periplasm 418, extracellular space 299.
The model file names no subsystems; reactions are grouped by the subsystem or pathway that their identifiers have in BiGG, VMH, KEGG or MetaCyc, so a group may be only a fragment of its pathway.

Subsystems (reactions, genes):
- Transport, Inner Membrane: 299, 0
- Transport, Outer Membrane Porin: 246, 0
- Glycerophospholipid metabolism: 227, 0
- Alternate Carbon Metabolism: 180, 0
- Cofactor and Prosthetic Group Biosynthesis: 160, 0
- Exchange and demand reactions: 154, 0
- Exchange/demand reaction: 150, 0
- Cell Envelope Biosynthesis: 134, 0
- Nucleotide Salvage Pathway: 130, 0
- Inorganic Ion Transport and Metabolism: 105, 0
- Lipopolysaccharide Biosynthesis / Recycling: 68, 0
- Oxidative Phosphorylation: 48, 0
- Arginine and proline metabolism: 44, 0
- Murein Recycling: 38, 0
- Transport, Outer Membrane: 37, 0
- Membrane Lipid Metabolism: 32, 0
- Purine and Pyrimidine Biosynthesis: 23, 0
- Tyrosine, Tryptophan, and Phenylalanine Metabolism: 22, 0
- tRNA charging: 22, 0
- Reactions with no subsystem: 22, 0
- Glycolysis / Gluconeogenesis: 22, 0
- Threonine and Lysine Metabolism: 16, 0
- Nitrogen metabolism: 15, 0
- Valine, leucine, and isoleucine metabolism: 15, 0
- Transport: 15, 0
- Murein Biosynthesis: 15, 0
- Methionine Metabolism: 14, 0
- Glycine and Serine Metabolism: 14, 0
- Citric Acid Cycle: 13, 0
- Cysteine Metabolism: 12, 0
- Histidine metabolism: 10, 0
- Pentose phosphate pathway: 10, 0
- Pyruvate metabolism: 9, 0
- Alanine and Aspartate Metabolism: 9, 0
- Methylglyoxal Metabolism: 8, 0
- Anaplerotic Reactions: 8, 0
- Folate Metabolism: 7, 0
- Glutamate metabolism: 6, 0
- Transport, periplasmatic: 5, 0
- Glyoxylate Metabolism: 4, 0
- Alternate Carbon: 2, 0
- Biomass and maintenance functions: 2, 0
- ROS Detoxification: 2, 0
- Respiration: 2, 0
- Glycine, serine, alanine, and threonine metabolism: 2, 0
- Glycine, serine and threonine metabolism: 1, 0
- Alternate Carbon and Nitrogen source, Amines and Polyamines Metabolism: 1, 0
- Sulfite metabolism: 1, 0
- Butanoate metabolism: 1, 0
- Fatty acid oxidation: 1, 0
- Ubiquinone and other terpenoid-quinone biosynthesis: 1, 0
- Propanoate metabolism: 1, 0
- Purine synthesis: 1, 0
- Selenoamino acid metabolism: 1, 0
- Sulfur metabolism: 1, 0
- Cofactor and Prosthetic Group Metabolism: 1, 0
- Nucleotides and nucleic acids: 1, 0

Biomass reaction Ec_biomass_iAF1260_core_59p81M: 0.000223 10-Formyltetrahydrofolate [cytosol] + 0.000223 2-Octaprenyl-6-hydroxyphenol [cytosol] + 0.5137 ala-L [cytosol] + 0.000223 S-Adenosyl-L-methionine [cytosol] + 0.2958 arg-L [cytosol] + 0.2411 asn-L [cytosol] + 0.2411 asp-L [cytosol] + 59.984 ATP C10H12N5O13P3 [cytosol] + 0.004737 Calcium [cytosol] + 0.004737 Chloride [cytosol] + 0.000576 Coenzyme A [cytosol] + 0.003158 Co2+ [cytosol] + 0.1335 CTP C9H12N3O14P3 [cytosol] + 0.003158 Copper [cytosol] + 0.09158 cys-L [cytosol] + 0.02617 DATP C10H12N5O12P3 [cytosol] + 0.02702 DCTP C9H12N3O13P3 [cytosol] + 0.02702 DGTP C10H12N5O13P3 [cytosol] + 0.02617 DTTP C10H13N2O14P3 [cytosol] + 0.000223 Flavin adenine dinucleotide oxidized [cytosol] + 0.007106 Fe2+ [cytosol] + 0.007106 Iron (Fe3+) [cytosol] + 0.2632 gln-L [cytosol] + 0.2632 glu-L [cytosol] + 0.6126 Glycine [cytosol] + 0.2151 GTP C10H12N5O14P3 [cytosol] + 54.462 H2O [cytosol] + 0.09474 his-L [cytosol] + 0.2905 ile-L [cytosol] + 0.1776 Potassium [cytosol] + 0.01945 KDO(2)-lipid IV(A) [extracellular space] + 0.4505 leu-L [cytosol] + 0.3432 lys-L [cytosol] + 0.1537 met-L [cytosol] + 0.007895 Magnesium [cytosol] + 0.000223 5,10-Methylenetetrahydrofolate [cytosol] + 0.003158 Manganese [cytosol] + 0.003158 Molybdate [cytosol] + 0.01389 Two disacharide linked murein units, pentapeptide crosslinked tetrapeptide (A2pm->D-ala) (middle of chain) [periplasm] + 0.001831 Nicotinamide adenine dinucleotide [cytosol] + 0.000447 Nicotinamide adenine dinucleotide phosphate [cytosol] + 0.011843 Ammonium [cytosol] + 0.02233 Phosphatidylethanolamine (dihexadecanoyl, n-C16:0) [cytosol] + 0.04148 Phosphatidylethanolamine (dihexadecanoyl, n-C16:0) [periplasm] + 0.02632 Phosphatidylethanolamine (dihexadec-9enoyl, n-C16:1) [cytosol] + 0.04889 Phosphatidylethanolamine (dihexadec-9enoyl, n-C16:1) [periplasm] + 0.1759 phe-L [cytosol] + 0.000223 Protoheme C34H30FeN4O4 [cytosol] + 0.2211 pro-L [cytosol] + 0.000223 Pyridoxal 5'-phosphate [cytosol] + 0.000223 Riboflavin C17H20N4O6 [cytosol] + 0.2158 ser-L [cytosol] + 0.000223 Siroheme C42H36FeN4O16 [cytosol] + 0.003948 Sulfate [cytosol] + 0.000223 5,6,7,8-Tetrahydrofolate [cytosol] + 0.000223 Thiamine diphosphate [cytosol] + 0.2537 thr-L [cytosol] + 0.05684 trp-L [cytosol] + 0.1379 tyr-L [cytosol] + 5.5e-05 Undecaprenyl diphosphate [cytosol] + 0.1441 UTP C9H11N2O15P3 [cytosol] + 0.4232 val-L [cytosol] + 0.003158 Zinc [cytosol] => 59.81 ADP C10H12N5O10P2 [cytosol] + 59.81 H+ [cytosol] + 59.806 Phosphate [cytosol] + 0.7739 Diphosphate [cytosol]

Biomass reaction Ec_biomass_iAF1260_WT_59p81M: 0.000223 10-Formyltetrahydrofolate [cytosol] + 0.000223 2-Demethylmenaquinol 8 [cytosol] + 0.000223 5-Methyltetrahydrofolate [cytosol] + 0.000279 Acetyl-CoA [cytosol] + 0.000223 Adenosylcobalamin [cytosol] + 0.4991 ala-L [cytosol] + 0.000223 S-Adenosyl-L-methionine [cytosol] + 0.2874 arg-L [cytosol] + 0.2342 asn-L [cytosol] + 0.2342 asp-L [cytosol] + 59.98 ATP C10H12N5O13P3 [cytosol] + 0.004512 Calcium [cytosol] + 0.000223 Chorismate [cytosol] + 0.004512 Chloride [cytosol] + 0.002944 Cardiolipin (tetrahexadecanoyl, n-C16:0) [periplasm] + 0.00229 Cardiolipin (tetrahexadec-9-enoyl, n-C16:1) [periplasm] + 0.00118 Cardiolipin (tetraoctadec-11-enoyl, n-C18:1) [periplasm] + 0.000168 Coenzyme A [cytosol] + 0.003008 Co2+ [cytosol] + 0.008151 Core oligosaccharide lipid A [extracellular space] + 0.1298 CTP C9H12N3O14P3 [cytosol] + 0.003008 Copper [cytosol] + 0.08899 cys-L [cytosol] + 0.02481 DATP C10H12N5O12P3 [cytosol] + 0.02561 DCTP C9H12N3O13P3 [cytosol] + 0.02561 DGTP C10H12N5O13P3 [cytosol] + 0.02481 DTTP C10H13N2O14P3 [cytosol] + 0.000223 Enterochelin [cytosol] + 0.000223 Flavin adenine dinucleotide oxidized [cytosol] + 0.006767 Fe2+ [cytosol] + 0.006767 Iron (Fe3+) [cytosol] + 0.2557 gln-L [cytosol] + 0.2557 glu-L [cytosol] + 0.5953 Glycine [cytosol] + 0.1542 Glycogen C6H10O5 [cytosol] + 0.000223 Reduced glutathione [cytosol] + 0.2091 GTP C10H12N5O14P3 [cytosol] + 54.613 H2O [cytosol] + 0.000223 Heme O C49H56FeN4O5 [cytosol] + 0.0921 his-L [cytosol] + 0.2823 ile-L [cytosol] + 0.1692 Potassium [cytosol] + 0.4378 leu-L [cytosol] + 0.3334 lys-L [cytosol] + 3.1e-05 Malonyl CoA C24H33N7O19P3S [cytosol] + 0.1493 met-L [cytosol] + 0.007519 Magnesium [cytosol] + 0.000223 5,10-Methylenetetrahydrofolate [cytosol] + 0.003008 Manganese [cytosol] + 0.003008 Molybdate [cytosol] + 0.000223 Menaquinol 8 [cytosol] + 0.001345 Two linked disacharide tripeptide murein units (uncrosslinked, middle of chain) [periplasm] + 0.000605 Two disacharide linked murein units, tripeptide crosslinked tetrapeptide (A2pm->D-ala) (middle of chain) [periplasm] + 0.005381 Two linked disacharide tetrapeptide murein units (uncrosslinked, middle of chain) [periplasm] + 0.005448 Two disacharide linked murein units, tetrapeptide corsslinked tetrapeptide (A2pm->D-ala) (middle of chain) [periplasm] + 0.000673 Three disacharide linked murein units (tetrapeptide crosslinked tetrapeptide (A2pm->D-ala) & tetrapeptide corsslinked tetrapeptide (A2pm->D-ala)) (middle of chain) [periplasm] + 0.001787 Nicotinamide adenine dinucleotide [cytosol] + 4.5e-05 Nicotinamide adenine dinucleotide - reduced [cytosol] + 0.000112 Nicotinamide adenine dinucleotide phosphate [cytosol] + 0.000335 Nicotinamide adenine dinucleotide phosphate - reduced [cytosol] + 0.01128 Ammonium [cytosol] + 0.01237 Phosphatidylethanolamine (dihexadecanoyl, n-C16:0) [cytosol] + 0.0318 Phosphatidylethanolamine (dihexadecanoyl, n-C16:0) [periplasm] + 0.009618 Phosphatidylethanolamine (dihexadec-9enoyl, n-C16:1) [cytosol] + 0.02473 Phosphatidylethanolamine (dihexadec-9enoyl, n-C16:1) [periplasm] + 0.004957 Phosphatidylethanolamine (dioctadec-11-enoyl, n-C18:1) [cytosol] + 0.01275 Phosphatidylethanolamine (dioctadec-11-enoyl, n-C18:1) [periplasm] + 0.005702 Phosphatidylglycerol (dihexadecanoyl, n-C16:0) [cytosol] + 0.004897 Phosphatidylglycerol (dihexadecanoyl, n-C16:0) [periplasm] + 0.004435 Phosphatidylglycerol (dihexadec-9-enoyl, n-C16:1) [cytosol] + 0.003809 Phosphatidylglycerol (dihexadec-9-enoyl, n-C16:1) [periplasm] + 0.002286 Phosphatidylglycerol (dioctadec-11-enoyl, n-C18:1) [cytosol] + 0.001963 Phosphatidylglycerol (dioctadec-11-enoyl, n-C18:1) [periplasm] + 0.18 phe-L [cytosol] + 0.000223 Protoheme C34H30FeN4O4 [cytosol] + 0.2148 pro-L [cytosol] + 0.03327 Putrescine [cytosol] + 0.000223 Pyridoxal 5'-phosphate [cytosol] + 0.000223 Ubiquinol-8 [cytosol] + 0.000223 Riboflavin C17H20N4O6 [cytosol] + 0.2097 ser-L [cytosol] + 0.000223 Siroheme C42H36FeN4O16 [cytosol] + 0.00376 Sulfate [cytosol] + 0.006744 Spermidine [cytosol] + 9.8e-05 Succinyl-CoA [cytosol] + 0.000223 5,6,7,8-Tetrahydrofolate [cytosol] + 0.000223 Thiamine diphosphate [cytosol] + 0.2465 thr-L [cytosol] + 0.05523 trp-L [cytosol] + 0.134 tyr-L [cytosol] + 5.5e-05 Undecaprenyl diphosphate [cytosol] + 0.1401 UTP C9H11N2O15P3 [cytosol] + 0.4119 val-L [cytosol] + 0.003008 Zinc [cytosol] => 59.81 ADP C10H12N5O10P2 [cytosol] + 59.81 H+ [cytosol] + 58.8062 Phosphate [cytosol] + 0.7498 Diphosphate [cytosol]